Organism: Bos taurus
Category: Metabolic

Description:
A triglyceride (TG, triacylglycerol, TAG, or triacylglyceride) is an ester derived from glycerol and three fatty acids. Triglycerides are the main constituents of body fat in humans and other animals, as well as vegetable fat. They are also present in the blood to enable the bidirectional transference of adipose fat and blood glucose from the liver, and are a major component of human skin oils (Wikipedia). De novo biosynthesis of triglycerides is also known as the phosphatidic acid pathway, and it is mainly associated with the liver and adipose tissue. All membrane-localized enzymes are coloured dark green in the image. First, dihydroxyacetone phosphate (or glycerone phosphate) from glycolysis is used by the cytosolic enzyme glycerol-3-phosphate dehydrogenase [NAD(+)] to synthesize sn-glycerol 3-phosphate. Second, the mitochondrial outer membrane enzyme glycerol-3-phosphate acyltransferase esterifies an acyl-group to the sn-1 position of sn-glycerol 3-phosphate to form 1-acyl-sn-glycerol 3-phosphate (lysophosphatidic acid or LPA). The next three steps are localized to the endoplasmic reticulum membrane. The enzyme 1-acyl-sn-glycerol-3-phosphate acyltransferase converts LPA into phosphatidic acid (1,2-diacyl-sn-glycerol 3-phosphate) by esterifying an acyl-group to the sn-2 position of the glycerol backbone. Next, magnesium-dependent phosphatidate phosphatase catalyzes the conversion of phosphatidic acid into diacylglycerol. Last, the enzyme diacylglycerol O-acyltransferase synthesizes triacylglycerol from diacylglycerol and a fatty acyl-CoA.

Reactions:
1. NADH + Dihydroxyacetone phosphate + Hydrogen Ion => NAD + Glycerol 3-phosphate; enzyme: Glycerol-3-phosphate dehydrogenase [NAD(+)], cytoplasmic (GPD1)
2. Heneicosanoyl-CoA + Glycerol 3-phosphate => Coenzyme A + LPA(21:0/0:0); enzyme: Dihydroxyacetone phosphate acyltransferase (GNPAT)
3. Transport: LPA(21:0/0:0) [Mitochondrial Outer Membrane] => LPA(21:0/0:0) [Endoplasmic Reticulum Membrane]
4. LPA(21:0/0:0) + Pentadecanoyl-CoA => Coenzyme A + PA(21:0/15:0); enzyme: 1-acyl-sn-glycerol-3-phosphate acyltransferase alpha (AGPAT1)
5. Water + PA(21:0/15:0) => DG(21:0/15:0/0:0) + Phosphate; enzyme: Lipin 1 (LPIN1)
6. DG(21:0/15:0/0:0) + Pentadecanoyl-CoA => Coenzyme A + TG(21:0/15:0/15:0); enzyme: Diacylglycerol O-acyltransferase 1 (DGAT1)

Linked pathways:
Glycolysis via Dihydroxyacetone phosphate

Proteins:
Glycerol-3-phosphate dehydrogenase [NAD(+)], cytoplasmic (GPD1, Q5EA88); Dihydroxyacetone phosphate acyltransferase (GNPAT, A4IF87); Lipin 1 (LPIN1, E1BPE8); Diacylglycerol O-acyltransferase 1 (DGAT1, Q8MK44); 1-acyl-sn-glycerol-3-phosphate acyltransferase alpha (AGPAT1, Q95JH2)

Metabolites:
Coenzyme A; DG(21:0/15:0/0:0); Dihydroxyacetone phosphate; Glycerol 3-phosphate; Heneicosanoyl-CoA; Hydrogen Ion; LPA(21:0/0:0); NAD; NADH; PA(21:0/15:0); Pentadecanoyl-CoA; Phosphate; TG(21:0/15:0/15:0); Water

Pathway: De Novo Triacylglycerol Biosynthesis TG(21:0/15:0/15:0) (SMP0108348, PW109390)